Cardiolipin Biosynthesis CL(a-13:0/i-19:0/i-14:0/a-17:0) (SMP0047660, PW048566)

Organism: Homo sapiens
Category: Disease

Reactions and transport
1. NADH + Dihydroxyacetone phosphate + Hydrogen Ion => NAD + Glycerol 3-phosphate; catalyst: Glycerol-3-phosphate dehydrogenase [NAD(+)], cytoplasmic (GPD1)
2. Anteisotridecanoyl-CoA + Glycerol 3-phosphate => Coenzyme A + LPA(a-13:0/0:0); catalyst: Glycerol-3-phosphate acyltransferase 1, mitochondrial (GPAM)
3. LPA(a-13:0/0:0) + Isononadecanoyl-CoA => Coenzyme A + PA(a-13:0/i-19:0); catalyst: 1-acyl-sn-glycerol-3-phosphate acyltransferase epsilon (AGPAT5)
4. Cytidine triphosphate + PA(a-13:0/i-19:0) => CDP-DG(a-13:0/i-19:0) + Pyrophosphate; catalyst: Phosphatidate cytidylyltransferase 2 (CDS2); EC 2.7.7.41
5. CDP-DG(a-13:0/i-19:0) + Glycerol 3-phosphate => Cytidine monophosphate + PGP(a-13:0/i-19:0); catalyst: CDP-diacylglycerol--glycerol-3-phosphate 3-phosphatidyltransferase, mitochondrial (PGS1); EC 2.7.8.5
6. Water + PGP(a-13:0/i-19:0) => PG(a-13:0/i-19:0) + Phosphate; catalyst: Phosphatidylglycerophosphatase and protein-tyrosine phosphatase 1 (PTPMT1)
7. PG(a-13:0/i-19:0) + CDP-DG(i-14:0/a-17:0) => Cytidine monophosphate + CL(a-13:0/i-19:0/i-14:0/a-17:0); catalyst: Cardiolipin synthase (CRLS1)

Linked pathways
Glycolysis via Dihydroxyacetone phosphate

Proteins
Phosphatidate cytidylyltransferase 2 (CDS2, O95674); Cardiolipin synthase (CRLS1, Q9UJA2); CDP-diacylglycerol--glycerol-3-phosphate 3-phosphatidyltransferase, mitochondrial (PGS1, Q32NB8); Glycerol-3-phosphate acyltransferase 1, mitochondrial (GPAM, Q9HCL2); Glycerol-3-phosphate dehydrogenase [NAD(+)], cytoplasmic (GPD1, P21695); Phosphatidylglycerophosphatase and protein-tyrosine phosphatase 1 (PTPMT1, Q8WUK0); 1-acyl-sn-glycerol-3-phosphate acyltransferase epsilon (AGPAT5, Q9NUQ2)

Metabolites
Anteisotridecanoyl-CoA; CDP-DG(a-13:0/i-19:0); CDP-DG(i-14:0/a-17:0); CL(a-13:0/i-19:0/i-14:0/a-17:0); Coenzyme A; Cytidine monophosphate; Cytidine triphosphate; Dihydroxyacetone phosphate; Glycerol 3-phosphate; Hydrogen Ion; Isononadecanoyl-CoA; LPA(a-13:0/0:0); NAD; NADH; PA(a-13:0/i-19:0); PG(a-13:0/i-19:0); PGP(a-13:0/i-19:0); Phosphate; Pyrophosphate; Water

Description
Cardiolipin (CL) is an important component of the inner mitochondrial membrane where it constitutes about 20% of the total lipid composition. It is essential for the optimal function of numerous enzymes that are involved in mitochondrial energy metabolism. (Wikipedia) Cardiolipin biosynthesis occurs mainly in the mitochondria, but there also exists an alternative synthesis route for CDP-diacylglycerol that takes place in the endoplasmic reticulum. This second route may supplement this pathway. All membrane-localized enzymes are coloured dark green in the image. First, dihydroxyacetone phosphate (or glycerone phosphate) from glycolysis is used by the cytosolic enzyme glycerol-3-phosphate dehydrogenase [NAD(+)] to synthesize sn-glycerol 3-phosphate. Second, the mitochondrial outer membrane enzyme glycerol-3-phosphate acyltransferase esterifies an acyl-group to the sn-1 position of sn-glycerol 3-phosphate to form 1-acyl-sn-glycerol 3-phosphate (lysophosphatidic acid or LPA). Third, the enzyme 1-acyl-sn-glycerol-3-phosphate acyltransferase converts LPA into phosphatidic acid (PA or 1,2-diacyl-sn-glycerol 3-phosphate) by esterifying an acyl-group to the sn-2 position of the glycerol backbone. PA is then transferred to the inner mitochondrial membrane to continue cardiolipin synthesis. Fourth, magnesium-dependent phosphatidate cytidylyltransferase catalyzes the conversion of PA into CDP-diacylglycerol. Fifth, CDP-diacylglycerol--glycerol-3-phosphate 3-phosphatidyltransferase synthesizes phosphatidylglycerophosphate (PGP). Sixth, phosphatidylglycerophosphatase and protein-tyrosine phosphatase dephosphorylates PGP to form phosphatidylglycerol (PG). Last, cardiolipin synthase catalyzes the synthesis of cardiolipin by transferring a phosphatidyl group from a second CDP-diacylglycerol to PG. It requires a divalent metal cation cofactor. Newly synthesized cardiolipins undergo remodeling, a process carried out by the enzyme tafazzin. A mutated tafazzin gene disrupts this post-synthetic remodeling and causes Barth syndrome (BTHS), an X-linked human disease (PMID: 16973164). BTHS patients seem to lack acyl specificity and consequently, many potential cardiolipin species can exist (PMID: 16226238).

References
PMID 16678169, PMID 21173190, PMID 22409430, PMID 18238778, PMID 16460752, PMID 24549054, PMID 7772607, PMID 14702039, PMID 17974005